Path2Models BMID000000142183: Phosphonate and phosphinate metabolism
Organism: Vibrio parahaemolyticus BB22OP
3 reactions and 3 genes.
The model assigns no subsystems; reactions are grouped by the KEGG pathway of their KEGG reaction, so a group may be only a fragment of its pathway. Arrows are two-way because the pipeline did not curate directions.

1. Phosphonoacetate phosphonohydrolase (MNXR6705_i), EC 3.11.1.2
   H2O + hydrogen phosphonatoacetate(2-) <=> H(+) + acetate + phosphate  (intracellular)
   Genes: VPBB_A0802
   KEGG R00318

2. (2-Aminoethyl)phosphonate:pyruvate aminotransferase (MNXR8053_i), EC 2.6.1.37
   (2-aminoethyl)phosphonic acid zwitterion + pyruvate <=> L-alanine zwitterion + phosphonoacetaldehyde  (intracellular)
   Genes: VPBB_A0217
   KEGG R04152

3. 2-Phosphonoacetaldehyde phosphonohydrolase (MNXR6727_i), EC 3.11.1.1
   H2O + phosphonoacetaldehyde <=> H(+) + acetaldehyde + phosphate  (intracellular)
   Genes: VPBB_A0215
   KEGG R00747

Genes: VPBB_A0802, VPBB_A0215, VPBB_A0217